Glycerophospholipid metabolism - Sinorhizobium meliloti AK83
KEGG pathway smk00564
Organism: Sinorhizobium meliloti AK83 (Prokaryotes > Bacteria > Alphaproteobacteria > Sinorhizobium)
Genes are placed on KEGG's reference pathway by orthology. The organism may not use every step.
Class: Metabolism > Lipid metabolism

Phosphatidylcholine (PC) biosynthesis, PE => PC (module M00091, complete in this genome):
Step 1: Phosphatidylethanolamine => Phosphatidyl-N-methylethanolamine. S-Adenosyl-L-methionine + Phosphatidylethanolamine <=> S-Adenosyl-L-homocysteine + Phosphatidyl-N-methylethanolamine (R02056, EC 2.1.1.17). Catalysed by phosphatidylethanolamine/phosphatidyl-N-methylethanolamine N-methyltransferase: Sinme_3664.
Step 2: Phosphatidyl-N-methylethanolamine => Phosphatidyl-N-dimethylethanolamine. S-Adenosyl-L-methionine + Phosphatidyl-N-methylethanolamine <=> S-Adenosyl-L-homocysteine + Phosphatidyl-N-dimethylethanolamine (R03424, EC 2.1.1.71). Catalysed by phosphatidylethanolamine/phosphatidyl-N-methylethanolamine N-methyltransferase: Sinme_3664.
Step 3: Phosphatidyl-N-dimethylethanolamine => Phosphatidylcholine. S-Adenosyl-L-methionine + Phosphatidyl-N-dimethylethanolamine <=> S-Adenosyl-L-homocysteine + Phosphatidylcholine (R01320, EC 2.1.1.71). Catalysed by phosphatidylethanolamine/phosphatidyl-N-methylethanolamine N-methyltransferase: Sinme_3664.

Phosphatidylethanolamine (PE) biosynthesis, PA => PS => PE (module M00093, complete in this genome):
Step 1: Phosphatidate => CDP-diacylglycerol. CTP + Phosphatidate <=> Diphosphate + CDP-diacylglycerol (R01799, EC 2.7.7.41). Catalysed by phosphatidate cytidylyltransferase: Sinme_0127, Sinme_1303.
Step 2: CDP-diacylglycerol => Phosphatidylserine. CDP-diacylglycerol + L-Serine <=> CMP + Phosphatidylserine (R01800, EC 2.7.8.8). Catalysed by CDP-diacylglycerol---serine O-phosphatidyltransferase: Sinme_0918, Sinme_6915.
Step 3: Phosphatidylserine => Phosphatidylethanolamine. Phosphatidylserine <=> Phosphatidylethanolamine + CO2 (R02055, EC 4.1.1.65). Catalysed by phosphatidylserine decarboxylase: Sinme_0917.

Further reactions:
  1,2-Diacyl-sn-glycerol => Phosphatidate. ATP + 1,2-Diacyl-sn-glycerol <=> ADP + Phosphatidate (R02240, EC 2.7.1.107). Catalysed by diacylglycerol kinase (ATP): Sinme_1787.
  1,2-Diacyl-sn-glycerol => Diacylglycerylhomoserine. 1,2-Diacyl-sn-glycerol + S-Adenosyl-L-methionine <=> Diacylglycerylhomoserine + 5'-Methylthioadenosine (R09072). Catalysed by S-adenosylmethionine-diacylglycerol 3-amino-3-carboxypropyl transferase: Sinme_2174.
  Diacylglycerylhomoserine => Diacylglyceryl-N,N,N-trimethylhomoserine. Diacylglycerylhomoserine + 3 S-Adenosyl-L-methionine <=> Diacylglyceryl-N,N,N-trimethylhomoserine + 3 S-Adenosyl-L-homocysteine (R09073). Catalysed by S-adenosylmethionine-diacylgycerolhomoserine-N-methlytransferase: Sinme_2175.
  sn-Glycero-3-phosphocholine => sn-Glycerol 3-phosphate + Choline. sn-Glycero-3-phosphocholine + H2O <=> Choline + sn-Glycerol 3-phosphate (R01030, EC 3.1.4.46). Catalysed by glycerophosphoryl diester phosphodiesterase: Sinme_0872, Sinme_3019.
  sn-Glycerol 3-phosphate <=> Glycerone phosphate. sn-Glycerol 3-phosphate + NAD+ <=> Glycerone phosphate + NADH + H+ (R00842, EC 1.1.1.94). Catalysed by glycerol-3-phosphate dehydrogenase (NAD(P)+): Sinme_3130.
  1-Acyl-sn-glycerol 3-phosphate => Phosphatidate. Phosphatidate + CoA <=> 1-Acyl-sn-glycerol 3-phosphate + Acyl-CoA (R02241, EC 2.3.1.51). Catalysed by 1-acyl-sn-glycerol-3-phosphate acyltransferase: Sinme_2713.
  sn-Glycerol 3-phosphate <=> Glycerone phosphate. sn-Glycerol 3-phosphate + NADP+ <=> Glycerone phosphate + NADPH + H+ (R00844, EC 1.1.1.94). Catalysed by glycerol-3-phosphate dehydrogenase (NAD(P)+): Sinme_3130.
  sn-Glycerol 3-phosphate <=> Glycerone phosphate. sn-Glycerol 3-phosphate + FAD <=> Glycerone phosphate + FADH2 (R00848, EC 1.1.5.3). Catalysed by glycerol-3-phosphate dehydrogenase: Sinme_3068, Sinme_5268.
  sn-Glycerol 3-phosphate => 1-Acyl-sn-glycerol 3-phosphate. Acyl phosphate + sn-Glycerol 3-phosphate <=> 1-Acyl-sn-glycerol 3-phosphate + Orthophosphate (R12241, EC 2.3.1.275). Catalysed by acyl phosphate:glycerol-3-phosphate acyltransferase: Sinme_1098.
  sn-Glycero-3-phosphoethanolamine => Ethanolamine + sn-Glycerol 3-phosphate. sn-Glycero-3-phosphoethanolamine + H2O <=> Ethanolamine + sn-Glycerol 3-phosphate (R01470, EC 3.1.4.46). Catalysed by glycerophosphoryl diester phosphodiesterase: Sinme_0872, Sinme_3019.
  CDP-diacylglycerol => Phosphatidylglycerophosphate. CDP-diacylglycerol + sn-Glycerol 3-phosphate <=> CMP + Phosphatidylglycerophosphate (R01801, EC 2.7.8.5). Catalysed by CDP-diacylglycerol---glycerol-3-phosphate 3-phosphatidyltransferase: Sinme_0967.
  Phosphatidylglycerol => Cardiolipin. 2 Phosphatidylglycerol <=> Cardiolipin + Glycerol (R07390, EC 2.7.8.-). Catalysed by cardiolipin synthase A/B: Sinme_1322.
  Phosphatidylglycerol => Cardiolipin. Phosphatidylglycerol + Phosphatidylethanolamine <=> Cardiolipin + Ethanolamine (R11062, EC 2.7.8.-). Catalysed by cardiolipin synthase C: Sinme_1051.
  CDP-diacylglycerol => Phosphatidylcholine. CDP-diacylglycerol + Choline <=> CMP + Phosphatidylcholine (R05794, EC 2.7.8.24). Catalysed by phosphatidylcholine synthase: Sinme_1576.

Other genes on the map:
  Sinme_2877: Lysophospholipase [K01048; EC 3.1.1.5]

Modules complete in this genome:
  Phosphatidylcholine (PC) biosynthesis, PE => PC (M00091)
  Phosphatidylethanolamine (PE) biosynthesis, PA => PS => PE (M00093)
